A KEGG organism pathway
Organism: Thermochromatium tepidum (Prokaryotes > Bacteria > other Gammaproteobacteria > Thermochromatium) (part 3 of 3)
Projected from a reference pathway through KEGG orthologs, so not all of it need apply to this organism.

[Further reactions]
2-(2'-Methylthio)ethylmalic acid <=> 3-(2'-Methylthio)ethylmalic acid (R08620, EC 4.2.1.170). Catalysed by 3-isopropylmalate/(R)-2-methylmalate dehydratase large subunit: leuC.
2-Oxo-5-methylthiopentanoic acid <=> Homomethionine. 2-Oxo-5-methylthiopentanoic acid + L-Amino acid <=> Homomethionine + 2-Oxo acid (R08622, EC 2.6.1.-). Catalysed by branched-chain amino acid aminotransferase: E6P07_00685.
L-Homocysteine <=> L-Methionine. 5-Methyltetrahydropteroyltri-L-glutamate + L-Homocysteine <=> Tetrahydropteroyltri-L-glutamate + L-Methionine (R04405, EC 2.1.1.14). Catalysed by 5-methyltetrahydropteroyltriglutamate--homocysteine methyltransferase: metE (E6P07_10650).
D-Glycerate <=> 2-Phospho-D-glycerate. D-Glycerate + ATP <=> 2-Phospho-D-glycerate + ADP (R08572, EC 2.7.1.165). Catalysed by glycerate 2-kinase: E6P07_08835.
2-Phospho-D-glycerate <=> Phosphoenolpyruvate. 2-Phospho-D-glycerate <=> Phosphoenolpyruvate + H2O (R00658, EC 4.2.1.11). Catalysed by enolase 1/2/3: E6P07_01075, E6P07_12390.
2-Phospho-D-glycerate <=> 3-Phospho-D-glycerate (R01518, EC 5.4.2.12). Catalysed by 2,3-bisphosphoglycerate-independent phosphoglycerate mutase: E6P07_09165.
Ammonia <=> L-Glutamine. L-Glutamine + H2O <=> L-Glutamate + Ammonia (R00256, EC 6.3.5.5). Catalysed by carbamoyl-phosphate synthase large subunit: carB; carbamoyl-phosphate synthase small subunit: carA.
L-Proline <=> (S)-1-Pyrroline-5-carboxylate. L-Proline + NAD+ <=> (S)-1-Pyrroline-5-carboxylate + NADH + H+ (R01248, EC 1.5.1.2). Catalysed by pyrroline-5-carboxylate reductase: E6P07_10955.
L-Proline <=> (S)-1-Pyrroline-5-carboxylate. L-Proline + NADP+ <=> (S)-1-Pyrroline-5-carboxylate + NADPH + H+ (R01251, EC 1.5.1.2). Catalysed by pyrroline-5-carboxylate reductase: E6P07_10955.
CDP-diacylglycerol <=> Phosphatidylserine. CDP-diacylglycerol + L-Serine <=> CMP + Phosphatidylserine (R01800, EC 2.7.8.8). Catalysed by CDP-diacylglycerol---serine O-phosphatidyltransferase: pssA (E6P07_08970).
Phosphatidylserine <=> Phosphatidylethanolamine. Phosphatidylserine <=> Phosphatidylethanolamine + CO2 (R02055, EC 4.1.1.65). Catalysed by phosphatidylserine decarboxylase: psd (E6P07_05440).
Phosphatidate <=> CDP-diacylglycerol. CTP + Phosphatidate <=> Diphosphate + CDP-diacylglycerol (R01799, EC 2.7.7.41). Catalysed by phosphatidate cytidylyltransferase: E6P07_00080.
Phosphatidate <=> 1-Acyl-sn-glycerol 3-phosphate. Phosphatidate + CoA <=> 1-Acyl-sn-glycerol 3-phosphate + Acyl-CoA (R02241, EC 2.3.1.51). Catalysed by 1-acyl-sn-glycerol-3-phosphate acyltransferase: E6P07_09240, E6P07_10020.
1,2-Diacyl-sn-glycerol <=> Phosphatidate. ATP + 1,2-Diacyl-sn-glycerol <=> ADP + Phosphatidate (R02240, EC 2.7.1.107). Catalysed by diacylglycerol kinase (ATP): E6P07_02955.
ADP <=> ATP. ATP + NDP <=> ADP + Nucleoside triphosphate (R00331, EC 2.7.4.6). Catalysed by nucleoside-diphosphate kinase: E6P07_05915.
L-Glutamate 5-semialdehyde <=> L-Glutamyl 5-phosphate. L-Glutamate 5-semialdehyde + Orthophosphate + NADP+ <=> L-Glutamyl 5-phosphate + NADPH + H+ (R03313, EC 1.2.1.41). Catalysed by glutamate-5-semialdehyde dehydrogenase: E6P07_00860.
N-Acetyl-L-glutamate 5-semialdehyde <=> N-Acetyl-L-glutamate 5-phosphate. N-Acetyl-L-glutamate 5-semialdehyde + Orthophosphate + NADP+ <=> N-Acetyl-L-glutamate 5-phosphate + NADPH + H+ (R03443, EC 1.2.1.38). Catalysed by N-acetyl-gamma-glutamyl-phosphate reductase: E6P07_13530.
sn-Glycerol 3-phosphate <=> Glycerone phosphate. sn-Glycerol 3-phosphate + NAD+ <=> Glycerone phosphate + NADH + H+ (R00842, EC 1.1.1.94). Catalysed by glycerol-3-phosphate dehydrogenase (NAD(P)+): E6P07_02485.
sn-Glycerol 3-phosphate <=> Glycerone phosphate. sn-Glycerol 3-phosphate + NADP+ <=> Glycerone phosphate + NADPH + H+ (R00844, EC 1.1.1.94). Catalysed by glycerol-3-phosphate dehydrogenase (NAD(P)+): E6P07_02485.
sn-Glycerol 3-phosphate <=> 1-Acyl-sn-glycerol 3-phosphate. Acyl phosphate + sn-Glycerol 3-phosphate <=> 1-Acyl-sn-glycerol 3-phosphate + Orthophosphate (R12241, EC 2.3.1.275). Catalysed by acyl phosphate:glycerol-3-phosphate acyltransferase: plsY (E6P07_06530).
D-Ribulose 5-phosphate <=> D-Xylulose 5-phosphate (R01529, EC 5.1.3.1). Catalysed by ribulose-phosphate 3-epimerase: E6P07_13040.
2-Polyprenyl-6-methoxyphenol <=> 2-Polyprenyl-6-methoxy-1,4-benzoquinone. 2-Polyprenyl-6-methoxyphenol + Oxygen <=> 2-Polyprenyl-6-methoxy-1,4-benzoquinone + H2O (R08773, EC 1.14.13.-). Catalysed by 2-octaprenyl-6-methoxyphenol hydroxylase: ubiH.
2-Polyprenyl-6-methoxy-1,4-benzoquinone <=> 2-Polyprenyl-3-methyl-6-methoxy-1,4-benzoquinone. 2-Polyprenyl-6-methoxy-1,4-benzoquinone + S-Adenosyl-L-methionine <=> 2-Polyprenyl-3-methyl-6-methoxy-1,4-benzoquinone + S-Adenosyl-L-homocysteine (R08774). Catalysed by demethylmenaquinone methyltransferase / 2-methoxy-6-polyprenyl-1,4-benzoquinol methylase: ubiE.
2-Polyprenyl-3-methyl-6-methoxy-1,4-benzoquinone <=> 2-Polyprenyl-3-methyl-5-hydroxy-6-methoxy-1,4-benzoquinone. 2-Polyprenyl-3-methyl-6-methoxy-1,4-benzoquinone + Reduced acceptor + Oxygen <=> 2-Polyprenyl-3-methyl-5-hydroxy-6-methoxy-1,4-benzoquinone + Acceptor + H2O (R08775, EC 1.14.13.-). Catalysed by 3-demethoxyubiquinol 3-hydroxylase: coq7.
D-Fructose 6-phosphate <=> D-Fructose 1,6-bisphosphate. ATP + D-Fructose 6-phosphate <=> ADP + D-Fructose 1,6-bisphosphate (R00756, EC 2.7.1.11). Catalysed by ATP-dependent phosphofructokinase / diphosphate-dependent phosphofructokinase: E6P07_11070.
D-Fructose 1,6-bisphosphate <=> Glycerone phosphate + D-Glyceraldehyde 3-phosphate (R01068, EC 4.1.2.13). Catalysed by fructose-bisphosphate aldolase, class II: E6P07_01295.
D-Glyceraldehyde 3-phosphate <=> Glycerone phosphate (R01015, EC 5.3.1.1). Catalysed by triosephosphate isomerase (TIM): E6P07_04210.
D-Glyceraldehyde 3-phosphate <=> 3-Phospho-D-glyceroyl phosphate. D-Glyceraldehyde 3-phosphate + Orthophosphate + NAD+ <=> 3-Phospho-D-glyceroyl phosphate + NADH + H+ (R01061, EC 1.2.1.12). Catalysed by glyceraldehyde 3-phosphate dehydrogenase (phosphorylating): gap (E6P07_01315).
D-Glyceraldehyde 3-phosphate + D-Fructose 6-phosphate <=> D-Erythrose 4-phosphate + D-Xylulose 5-phosphate. D-Fructose 6-phosphate + D-Glyceraldehyde 3-phosphate <=> D-Erythrose 4-phosphate + D-Xylulose 5-phosphate (R01067, EC 2.2.1.1). Catalysed by transketolase: tkt (E6P07_01320).
D-Glyceraldehyde 3-phosphate + Sedoheptulose 7-phosphate <=> D-Xylulose 5-phosphate + D-Ribose 5-phosphate. Sedoheptulose 7-phosphate + D-Glyceraldehyde 3-phosphate <=> D-Ribose 5-phosphate + D-Xylulose 5-phosphate (R01641, EC 2.2.1.1). Catalysed by transketolase: tkt.
D-Ribose 5-phosphate <=> 5-Phospho-alpha-D-ribose 1-diphosphate. ATP + D-Ribose 5-phosphate <=> AMP + 5-Phospho-alpha-D-ribose 1-diphosphate (R01049, EC 2.7.6.1). Catalysed by ribose-phosphate pyrophosphokinase: E6P07_08340.
D-Ribose 5-phosphate <=> D-Ribulose 5-phosphate (R01056, EC 5.3.1.6). Catalysed by ribose 5-phosphate isomerase A: rpiA (E6P07_11025).
D-Fructose 6-phosphate <=> D-Fructose 1,6-bisphosphate. D-Fructose 1,6-bisphosphate + H2O <=> D-Fructose 6-phosphate + Orthophosphate (R00762, EC 3.1.3.11). Catalysed by fructose-1,6-bisphosphatase I: E6P07_08380.
D-Fructose 6-phosphate <=> D-Fructose 1,6-bisphosphate. Diphosphate + D-Fructose 6-phosphate <=> Orthophosphate + D-Fructose 1,6-bisphosphate (R00764, EC 2.7.1.90). Catalysed by ATP-dependent phosphofructokinase / diphosphate-dependent phosphofructokinase: E6P07_11070.
2-Oxoadipate <=> Glutaryl-CoA. 2-Oxoadipate + CoA + NAD+ <=> Glutaryl-CoA + CO2 + NADH + H+ (R01933, EC 1.2.1.-). Catalysed by dihydrolipoyl dehydrogenase: lpdA; 2-oxoglutarate dehydrogenase E2 component (dihydrolipoamide succinyltransferase): odhB.
Deacetylcephalosporin C <=> Cephalosporin C. Cephalosporin C + H2O <=> Deacetylcephalosporin C + Acetate (R03062, EC 3.1.1.41). Catalysed by cephalosporin-C deacetylase: E6P07_09985.
Indole <=> L-Tryptophan. L-Serine + Indole <=> L-Tryptophan + H2O (R00674, EC 4.2.1.20). Catalysed by tryptophan synthase alpha chain: E6P07_06620; tryptophan synthase beta chain: trpB; tryptophan synthase beta chain: E6P07_08510.
L-Arginine <=> Agmatine. L-Arginine <=> Agmatine + CO2 (R00566, EC 4.1.1.19). Catalysed by arginine decarboxylase: E6P07_08215.
Isocitrate <=> Oxalosuccinate. Isocitrate + NADP+ <=> Oxalosuccinate + NADPH + H+ (R01899, EC 1.1.1.42). Catalysed by isocitrate dehydrogenase: E6P07_06375.
Oxalosuccinate <=> 2-Oxoglutarate. Oxalosuccinate <=> 2-Oxoglutarate + CO2 (R00268, EC 1.1.1.42). Catalysed by isocitrate dehydrogenase: E6P07_06375.
(S)-Malate <=> Fumarate. (S)-Malate <=> Fumarate + H2O (R01082, EC 4.2.1.2). Catalysed by fumarate hydratase, class I: E6P07_03735.
D-Glucose 1-phosphate <=> alpha-D-Glucose 6-phosphate (R00959, EC 5.4.2.2). Catalysed by phosphoglucomutase: E6P07_08160.
alpha-D-Glucose 6-phosphate <=> beta-D-Glucose 6-phosphate (R02739, EC 5.3.1.9). Catalysed by glucose-6-phosphate isomerase: E6P07_11575.
beta-D-Glucose 6-phosphate <=> D-Glucono-1,5-lactone 6-phosphate. beta-D-Glucose 6-phosphate + NADP+ <=> D-Glucono-1,5-lactone 6-phosphate + NADPH + H+ (R02736, EC 1.1.1.363, 1.1.1.49). Catalysed by glucose-6-phosphate 1-dehydrogenase: E6P07_02095.
D-Glucono-1,5-lactone 6-phosphate <=> 6-Phospho-D-gluconate. D-Glucono-1,5-lactone 6-phosphate + H2O <=> 6-Phospho-D-gluconate (R02035, EC 3.1.1.31). Catalysed by 6-phosphogluconolactonase: pgl (E6P07_04795).
6-Phospho-D-gluconate <=> D-Ribulose 5-phosphate. 6-Phospho-D-gluconate + NADP+ <=> D-Ribulose 5-phosphate + CO2 + NADPH + H+ (R01528, EC 1.1.1.44). Catalysed by 6-phosphogluconate dehydrogenase: gnd (E6P07_09305).
6-Phospho-D-gluconate <=> D-Ribulose 5-phosphate. 6-Phospho-D-gluconate + NAD+ <=> D-Ribulose 5-phosphate + CO2 + NADH + H+ (R10221, EC 1.1.1.343). Catalysed by 6-phosphogluconate dehydrogenase: gnd.
beta-D-Glucose 6-phosphate <=> D-Glucono-1,5-lactone 6-phosphate. beta-D-Glucose 6-phosphate + NAD+ <=> D-Glucono-1,5-lactone 6-phosphate + NADH + H+ (R10907, EC 1.1.1.363). Catalysed by glucose-6-phosphate 1-dehydrogenase: E6P07_02095.
alpha-D-Glucose 6-phosphate <=> beta-D-Fructose 6-phosphate (R02740, EC 5.3.1.9). Catalysed by glucose-6-phosphate isomerase: E6P07_11575.
alpha-D-Glucose 6-phosphate <=> D-Fructose 6-phosphate (R13199, EC 5.3.1.9). Catalysed by glucose-6-phosphate isomerase: E6P07_11575.
D-Glucose 1-phosphate <=> D-Glucose 6-phosphate (R08639, EC 5.4.2.2). Catalysed by phosphoglucomutase: E6P07_08160.
D-Glucose 6-phosphate <=> D-Glucose. ATP + D-Glucose <=> ADP + D-Glucose 6-phosphate (R00299, EC 2.7.1.2). Catalysed by glucokinase: glk (E6P07_04835).
D-Glucose 6-phosphate <=> D-Fructose 6-phosphate (R00771, EC 5.3.1.9). Catalysed by glucose-6-phosphate isomerase: E6P07_11575.
1D-myo-Inositol 3-phosphate <=> myo-Inositol. 1D-myo-Inositol 3-phosphate + H2O <=> myo-Inositol + Orthophosphate (R01187, EC 3.1.3.25). Catalysed by myo-inositol-1(or 4)-monophosphatase: E6P07_02385, E6P07_03010.
Starch <=> D-Glucose 1-phosphate. Starch + Orthophosphate <=> Amylose + D-Glucose 1-phosphate (R02111, EC 2.4.1.1). Catalysed by glycogen phosphorylase: glgP (E6P07_03410), glgP (E6P07_07615); 4-alpha-glucanotransferase: malQ (E6P07_00405); 4-alpha-glucanotransferase: E6P07_00940, E6P07_04595.
1-Hydroxy-1,2-dihydrolycopene <=> 3,4-Dihydroanhydrorhodovibrin. 1-Hydroxy-1,2-dihydrolycopene + S-Adenosyl-L-methionine <=> 3,4-Dihydroanhydrorhodovibrin + S-Adenosyl-L-homocysteine (R07527, EC 2.1.1.210). Catalysed by demethylspheroidene O-methyltransferase: E6P07_01730.
3,4-Dihydroanhydrorhodovibrin <=> 3',4'-Dihydrorhodovibrin. 3,4-Dihydroanhydrorhodovibrin + H2O <=> 3',4'-Dihydrorhodovibrin (R07528, EC 4.2.1.131). Catalysed by carotenoid 1,2-hydratase: E6P07_01715.
3',4'-Dihydrorhodovibrin <=> 3,4,3',4'-Tetrahydrospirilloxanthin. 3',4'-Dihydrorhodovibrin + S-Adenosyl-L-methionine <=> 3,4,3',4'-Tetrahydrospirilloxanthin + S-Adenosyl-L-homocysteine (R07529, EC 2.1.1.210). Catalysed by demethylspheroidene O-methyltransferase: E6P07_01730.
L-Homoserine <=> O-Succinyl-L-homoserine. Succinyl-CoA + L-Homoserine <=> CoA + O-Succinyl-L-homoserine (R01777, EC 2.3.1.46). Catalysed by homoserine O-succinyltransferase/O-acetyltransferase: E6P07_05060.
Succinate <=> Succinyl-CoA. ATP + Succinate + CoA <=> ADP + Orthophosphate + Succinyl-CoA (R00405, EC 6.2.1.5). Catalysed by succinyl-CoA synthetase alpha subunit: sucD (E6P07_07600); succinyl-CoA synthetase beta subunit: sucC (E6P07_07605).
Succinate <=> Fumarate. Quinone + Succinate <=> Hydroquinone + Fumarate (R02164, EC 1.3.5.1). Catalysed by succinate dehydrogenase flavoprotein subunit: sdhA (E6P07_05790); succinate dehydrogenase iron-sulfur subunit: sdhB (E6P07_08665); succinate dehydrogenase cytochrome b subunit: sdhC (E6P07_05780); succinate dehydrogenase membrane anchor subunit: sdhD (E6P07_05785).
L-Threonine <=> 2-Oxobutanoate. L-Threonine <=> 2-Oxobutanoate + Ammonia (R00996, EC 4.3.1.19). Catalysed by threonine dehydratase: ilvA.
Chlorobactene <=> Hydroxychlorobactene. Chlorobactene + H2O <=> Hydroxychlorobactene (R07543, EC 4.2.1.131). Catalysed by carotenoid 1,2-hydratase: E6P07_01715.
Penicillin <=> 6-Aminopenicillanate. Penicillin + H2O <=> Carboxylate + 6-Aminopenicillanate (R02170, EC 3.5.1.11). Catalysed by penicillin G amidase: E6P07_07450.
Fe-coproporphyrin III <=> Coproporphyrin III. Fe-coproporphyrin III + 2 H+ <=> Coproporphyrin III + Fe2+ (R11329, EC 4.99.1.9). Catalysed by protoporphyrin/coproporphyrin ferrochelatase: E6P07_12205.
Aminofructose 6-phosphate <=> Iminoerythrose 4-phosphate. Aminofructose 6-phosphate + D-Ribose 5-phosphate <=> Iminoerythrose 4-phosphate + Sedoheptulose 7-phosphate (R06590, EC 2.2.1.1). Catalysed by transketolase: tkt.
AMP <=> ADP. ATP + AMP <=> 2 ADP (R00127, EC 2.7.4.3). Catalysed by adenylate kinase: E6P07_08150.
IMP <=> 1-(5'-Phosphoribosyl)-5-formamido-4-imidazolecarboxamide. IMP + H2O <=> 1-(5'-Phosphoribosyl)-5-formamido-4-imidazolecarboxamide (R01127, EC 3.5.4.10). Catalysed by phosphoribosylaminoimidazolecarboxamide formyltransferase / IMP cyclohydrolase: purH (E6P07_02230).
Xanthosine 5'-phosphate <=> Xanthine. Xanthosine 5'-phosphate + Diphosphate <=> Xanthine + 5-Phospho-alpha-D-ribose 1-diphosphate (R02142, EC 2.4.2.8). Catalysed by hypoxanthine phosphoribosyltransferase: E6P07_04315.
Xanthosine 5'-phosphate <=> Xanthosine. Xanthosine 5'-phosphate + H2O <=> Xanthosine + Orthophosphate (R02719, EC 3.1.3.5). Catalysed by 5'/3'-nucleotidase: surE (E6P07_11680); 5'-nucleotidase / UDP-sugar diphosphatase: E6P07_02560.
Sulfate <=> Adenylyl sulfate. ATP + Sulfate <=> Diphosphate + Adenylyl sulfate (R00529, EC 2.7.7.4). Catalysed by sulfate adenylyltransferase: sat (E6P07_06905).
L-Asparagine <=> L-Aspartate. ATP + L-Aspartate + L-Glutamine + H2O <=> AMP + Diphosphate + L-Asparagine + L-Glutamate (R00578, EC 6.3.5.4). Catalysed by asparagine synthase (glutamine-hydrolysing): E6P07_05310, asnB (E6P07_11510), asnB (E6P07_12940).
N-Acetylornithine <=> L-Ornithine. N-Acetylornithine + H2O <=> Acetate + L-Ornithine (R00669, EC 3.5.1.16). Catalysed by acetylornithine deacetylase: argE (E6P07_10640).
5-Phosphoribosylamine <=> 5-Phospho-alpha-D-ribose 1-diphosphate. 5-Phosphoribosylamine + Diphosphate + L-Glutamate <=> L-Glutamine + 5-Phospho-alpha-D-ribose 1-diphosphate + H2O (R01072, EC 2.4.2.14). Catalysed by amidophosphoribosyltransferase: purF (E6P07_06780).
L-Leucine <=> 4-Methyl-2-oxopentanoate. L-Leucine + 2-Oxoglutarate <=> 4-Methyl-2-oxopentanoate + L-Glutamate (R01090, EC 2.6.1.42). Catalysed by branched-chain amino acid aminotransferase: E6P07_00685.
beta-D-Glucose <=> beta-D-Glucose 6-phosphate. ATP + beta-D-Glucose <=> ADP + beta-D-Glucose 6-phosphate (R01600, EC 2.7.1.2). Catalysed by glucokinase: glk.
alpha-D-Glucose <=> alpha-D-Glucose 6-phosphate. ATP + alpha-D-Glucose <=> ADP + alpha-D-Glucose 6-phosphate (R01786, EC 2.7.1.2). Catalysed by glucokinase: glk.
N-Acetylornithine <=> N-Acetyl-L-glutamate 5-semialdehyde. N-Acetylornithine + 2-Oxoglutarate <=> N-Acetyl-L-glutamate 5-semialdehyde + L-Glutamate (R02283, EC 2.6.1.11). Catalysed by acetylornithine/N-succinyldiaminopimelate aminotransferase: E6P07_05300.
Prunasin <=> Mandelonitrile. Prunasin + H2O <=> Mandelonitrile + D-Glucose (R02558, EC 3.2.1.21). Catalysed by beta-glucosidase: E6P07_01150.
Prunasin <=> Amygdalin. Prunasin + D-Glucose <=> Amygdalin + H2O (R02985, EC 3.2.1.21). Catalysed by beta-glucosidase: E6P07_01150.
5-Phosphoribosylamine <=> 5'-Phosphoribosylglycinamide. ATP + 5-Phosphoribosylamine + Glycine <=> ADP + Orthophosphate + 5'-Phosphoribosylglycinamide (R04144, EC 6.3.4.13). Catalysed by phosphoribosylamine---glycine ligase: purD (E6P07_02220).
5'-Phosphoribosylglycinamide <=> 5'-Phosphoribosyl-N-formylglycinamide. 10-Formyltetrahydrofolate + 5'-Phosphoribosylglycinamide <=> Tetrahydrofolate + 5'-Phosphoribosyl-N-formylglycinamide (R04325, EC 2.1.2.2). Catalysed by phosphoribosylglycinamide formyltransferase 1: purN (E6P07_08585).
5'-Phosphoribosyl-N-formylglycinamide <=> 2-(Formamido)-N1-(5'-phosphoribosyl)acetamidine. ATP + 5'-Phosphoribosyl-N-formylglycinamide + L-Glutamine + H2O <=> ADP + Orthophosphate + 2-(Formamido)-N1-(5'-phosphoribosyl)acetamidine + L-Glutamate (R04463, EC 6.3.5.3). Catalysed by phosphoribosylformylglycinamidine synthase: purL (E6P07_06575).
2-(Formamido)-N1-(5'-phosphoribosyl)acetamidine <=> Aminoimidazole ribotide. ATP + 2-(Formamido)-N1-(5'-phosphoribosyl)acetamidine <=> ADP + Orthophosphate + Aminoimidazole ribotide (R04208, EC 6.3.3.1). Catalysed by phosphoribosylformylglycinamidine cyclo-ligase: purM (E6P07_08580).
Aminoimidazole ribotide <=> 5-Carboxyamino-1-(5-phospho-D-ribosyl)imidazole. ATP + Aminoimidazole ribotide + HCO3- <=> ADP + Orthophosphate + 5-Carboxyamino-1-(5-phospho-D-ribosyl)imidazole (R07404, EC 6.3.4.18). Catalysed by 5-(carboxyamino)imidazole ribonucleotide synthase: purK (E6P07_13275).
5-Carboxyamino-1-(5-phospho-D-ribosyl)imidazole <=> 1-(5-Phospho-D-ribosyl)-5-amino-4-imidazolecarboxylate (R07405, EC 5.4.99.18). Catalysed by 5-(carboxyamino)imidazole ribonucleotide mutase: purE (E6P07_13270).
1-(5-Phospho-D-ribosyl)-5-amino-4-imidazolecarboxylate <=> 1-(5'-Phosphoribosyl)-5-amino-4-(N-succinocarboxamide)-imidazole. ATP + 1-(5-Phospho-D-ribosyl)-5-amino-4-imidazolecarboxylate + L-Aspartate <=> ADP + Orthophosphate + 1-(5'-Phosphoribosyl)-5-amino-4-(N-succinocarboxamide)-imidazole (R04591, EC 6.3.2.6). Catalysed by phosphoribosylaminoimidazole-succinocarboxamide synthase: E6P07_01860.
1-(5'-Phosphoribosyl)-5-amino-4-(N-succinocarboxamide)-imidazole <=> 1-(5'-Phosphoribosyl)-5-amino-4-imidazolecarboxamide. 1-(5'-Phosphoribosyl)-5-amino-4-(N-succinocarboxamide)-imidazole <=> Fumarate + 1-(5'-Phosphoribosyl)-5-amino-4-imidazolecarboxamide (R04559, EC 4.3.2.2). Catalysed by adenylosuccinate lyase: purB (E6P07_06595).
1-(5'-Phosphoribosyl)-5-amino-4-imidazolecarboxamide <=> 1-(5'-Phosphoribosyl)-5-formamido-4-imidazolecarboxamide. 10-Formyltetrahydrofolate + 1-(5'-Phosphoribosyl)-5-amino-4-imidazolecarboxamide <=> Tetrahydrofolate + 1-(5'-Phosphoribosyl)-5-formamido-4-imidazolecarboxamide (R04560, EC 2.1.2.3). Catalysed by phosphoribosylaminoimidazolecarboxamide formyltransferase / IMP cyclohydrolase: purH.
2-Octaprenyl-6-methoxy-1,4-benzoquinone <=> 2-Octaprenyl-3-methyl-6-methoxy-1,4-benzoquinone. 2-Octaprenyl-6-methoxy-1,4-benzoquinone + S-Adenosyl-L-methionine <=> 2-Octaprenyl-3-methyl-6-methoxy-1,4-benzoquinone + S-Adenosyl-L-homocysteine (R04990). Catalysed by demethylmenaquinone methyltransferase / 2-methoxy-6-polyprenyl-1,4-benzoquinol methylase: ubiE.
2-Octaprenyl-3-methyl-5-hydroxy-6-methoxy-1,4-benzoquinone <=> Ubiquinone-8. 2-Octaprenyl-3-methyl-5-hydroxy-6-methoxy-1,4-benzoquinone + S-Adenosyl-L-methionine <=> Ubiquinone-8 + S-Adenosyl-L-homocysteine (R05614, EC 2.1.1.64). Catalysed by 2-polyprenyl-6-hydroxyphenyl methylase / 3-demethylubiquinone-9 3-methyltransferase: ubiG.
Protochlorophyllide <=> Divinylprotochlorophyllide. Divinylprotochlorophyllide + 2 H+ <=> Protochlorophyllide (R06271). Catalysed by divinyl protochlorophyllide a 8-vinyl-reductase: bchJ (E6P07_13195).
Chlorophyllide <=> Protochlorophyllide. Chlorophyllide + Oxidized ferredoxin + 2 ADP + 2 Orthophosphate <=> Protochlorophyllide + Reduced ferredoxin + 2 ATP + 2 H2O (R06282, EC 1.3.7.7). Catalysed by light-independent protochlorophyllide reductase subunit L: E6P07_13160; light-independent protochlorophyllide reductase subunit N: E6P07_13145; light-independent protochlorophyllide reductase subunit B: E6P07_13150.
Chlorophyllide <=> Chlorophyll a. Chlorophyllide + Phytyl diphosphate <=> Chlorophyll a + Diphosphate (R06284, EC 2.5.1.62). Catalysed by chlorophyll/bacteriochlorophyll a synthase: chlG (E6P07_13130).
Chlorophyllide b <=> Chlorophyll b. Chlorophyllide b + Phytyl diphosphate <=> Chlorophyll b + Diphosphate (R09067, EC 2.5.1.62). Catalysed by chlorophyll/bacteriochlorophyll a synthase: chlG.
Chlorophyllide <=> 3-Vinylbacteriochlorophyllide a. Chlorophyllide + 2 Reduced ferredoxin + ATP + H2O + 2 H+ <=> 3-Vinylbacteriochlorophyllide a + 2 Oxidized ferredoxin + ADP + Orthophosphate (R09053, EC 1.3.7.15). Catalysed by 3,8-divinyl chlorophyllide a/chlorophyllide a reductase subunit X: E6P07_01740; 3,8-divinyl chlorophyllide a/chlorophyllide a reductase subunit Y: bchY (E6P07_01745); 3,8-divinyl chlorophyllide a/chlorophyllide a reductase subunit Z: bchZ (E6P07_01790).
3-Vinylbacteriochlorophyllide a <=> 3-Hydroxyethylbacteriochlorophyllide a. 3-Vinylbacteriochlorophyllide a + H2O <=> 3-Hydroxyethylbacteriochlorophyllide a (R09054, EC 4.2.1.165). Catalysed by 3-vinyl bacteriochlorophyllide hydratase: bchF (E6P07_13140).
3-Hydroxyethylbacteriochlorophyllide a <=> Bacteriochlorophyllide a. 3-Hydroxyethylbacteriochlorophyllide a + NAD+ <=> Bacteriochlorophyllide a + NADH + H+ (R09055, EC 1.1.1.396). Catalysed by bacteriochlorophyllide a dehydrogenase: E6P07_01735.
Bacteriochlorophyllide a <=> Geranylgeranyl bacteriochlorophyllide a. Geranylgeranyl diphosphate + Bacteriochlorophyllide a <=> Geranylgeranyl bacteriochlorophyllide a + Diphosphate (R11514, EC 2.5.1.133). Catalysed by chlorophyll/bacteriochlorophyll a synthase: chlG.
Chlorophyllide <=> 3-Hydroxyethylchlorophyllide a. Chlorophyllide + H2O <=> 3-Hydroxyethylchlorophyllide a (R09059, EC 4.2.1.165). Catalysed by 3-vinyl bacteriochlorophyllide hydratase: bchF.
3-Hydroxyethylchlorophyllide a <=> 3-Hydroxyethylbacteriochlorophyllide a. 3-Hydroxyethylchlorophyllide a + 2 Reduced ferredoxin + ATP + H2O + 2 H+ <=> 3-Hydroxyethylbacteriochlorophyllide a + 2 Oxidized ferredoxin + ADP + Orthophosphate (R09060, EC 1.3.7.15). Catalysed by 3,8-divinyl chlorophyllide a/chlorophyllide a reductase subunit X: E6P07_01740; 3,8-divinyl chlorophyllide a/chlorophyllide a reductase subunit Y: bchY; 3,8-divinyl chlorophyllide a/chlorophyllide a reductase subunit Z: bchZ.
Bacteriochlorophyll a <=> Geranylgeranyl bacteriochlorophyllide a. Bacteriochlorophyll a + 3 NADP+ <=> Geranylgeranyl bacteriochlorophyllide a + 3 NADPH + 3 H+ (R11226, EC 1.3.1.111). Catalysed by geranylgeranyl diphosphate/geranylgeranyl-bacteriochlorophyllide a reductase: E6P07_13125.
UDP-glucose <=> D-Glucose 1-phosphate. UTP + D-Glucose 1-phosphate <=> Diphosphate + UDP-glucose (R00289, EC 2.7.7.9). Catalysed by UTP--glucose-1-phosphate uridylyltransferase: galU (E6P07_00485).
Prephytoene diphosphate <=> all-trans-Phytoene + Diphosphate (R07270, EC 2.5.1.32). Catalysed by 15-cis-phytoene synthase: E6P07_01710.
Enzyme N6-(dihydrolipoyl)lysine + NAD+ <=> Enzyme N6-(lipoyl)lysine + NADH + H+ (R07618, EC 1.8.1.4). Catalysed by dihydrolipoyl dehydrogenase: lpdA.

[Other genes on the map]
E6P07_00675: pyruvate, phosphate dikinase [K01006; EC 2.7.9.1]
plsX (E6P07_09055): phosphate acyltransferase PlsX [K03621; EC 2.3.1.274]
E6P07_12320: acyltransferase [K12251; EC 3.5.1.53]
E6P07_03315: sterol-binding protein [K24843]

The pathway described above: Biosynthesis of secondary metabolites - Thermochromatium tepidum
KEGG pathway ttp01110

[Modules complete in this genome]
Valine/isoleucine biosynthesis, pyruvate => valine / 2-oxobutanoate => isoleucine (M00019)
Shikimate pathway, phosphoenolpyruvate + erythrose-4P => chorismate (M00022)
Tryptophan biosynthesis, chorismate => tryptophan (M00023)
C10-C20 isoprenoid biosynthesis, bacteria (M00364)
Histidine biosynthesis, PRPP => histidine (M00026)
Pantothenate biosynthesis, valine/L-aspartate => pantothenate (M00119)
Heme biosynthesis, plants and bacteria, glutamate => heme (M00121)
C5 isoprenoid biosynthesis, non-mevalonate pathway (M00096)
Lycopene biosynthesis, geranylgeranyl-PP => lycopene (M00097)
Leucine biosynthesis, 2-oxoisovalerate => 2-oxoisocaproate (M00432)
Siroheme biosynthesis, glutamyl-tRNA => siroheme (M00846)
dTDP-L-Rha biosynthesis, Glc-1P => dTDP-L-Rha (M00793)
Spirilloxanthin biosynthesis, bacteria, lycopene => spirilloxanthin (M01039)

[Related pathways]
Glycolysis / Gluconeogenesis; Citrate cycle (TCA cycle); Pentose phosphate pathway; Ascorbate and aldarate metabolism; Ubiquinone and other terpenoid-quinone biosynthesis; Arginine biosynthesis; Purine metabolism; Alanine, aspartate and glutamate metabolism; Glycine, serine and threonine metabolism; Monobactam biosynthesis; Cysteine and methionine metabolism; Valine, leucine and isoleucine degradation; Valine, leucine and isoleucine biosynthesis; Lysine biosynthesis; Penicillin and cephalosporin biosynthesis; Carbapenem biosynthesis; Histidine metabolism; Tryptophan metabolism; Phenylalanine, tyrosine and tryptophan biosynthesis; Novobiocin biosynthesis; Cyanoamino acid metabolism; Starch and sucrose metabolism; Streptomycin biosynthesis; Polyketide sugar unit biosynthesis; Acarbose and validamycin biosynthesis; Glycerophospholipid metabolism; Glyoxylate and dicarboxylate metabolism; Butanoate metabolism; Riboflavin metabolism; Pantothenate and CoA biosynthesis; Porphyrin metabolism; Terpenoid backbone biosynthesis; Carotenoid biosynthesis; Biosynthesis of various plant secondary metabolites
